One subsystem of ala_ana (SBRG/MetPath), a genome-scale metabolic model of Escherichia coli str. K-12 substr. MG1655: 46 reactions and 24 genes.

1. 1,4-alpha-D-glucan transport via diffusion (extracellular to periplasm) irreversible, EC 2.4.1.161
   1,4-alpha-D-glucan [extracellular space] → 1,4-alpha-D-glucan [periplasm]
   Genes: lamB [b4036]

2. N-acetylneuraminate transport via diffusion (extracellular to periplasm)
   N-Acetylneuraminate [extracellular space] ⇌ N-Acetylneuraminate [periplasm]
   Genes: nanC [b4311] or ompF [b0929] or ompC [b2215]

3. Adenosine transport via diffusion (extracellular to periplasm)
   Adenosine [extracellular space] ⇌ Adenosine [periplasm]
   Genes: tsx [b0411]

4. Adenosylcobalimin transport via ton system (extermal)
   Adenosylcobalamin [extracellular space] + H+ [periplasm] → H+ [cytosol] + Adenosylcobalamin [periplasm]
   Genes: btuB [b3966] and (tonB [b1252] and exbD [b3005] and exbB [b3006])

5. Aerobactin secretion (to extracellular)
   Aerobactin minus Fe3 [periplasm] + H+ [periplasm] → H+ [cytosol] + Aerobactin minus Fe3 [extracellular space]

6. Aerobactin transport via ton system (extracellular)
   Aerobactin [extracellular space] + H+ [periplasm] → H+ [cytosol] + Aerobactin [periplasm]

7. Cobinamide transport via ton system (extermal)
   Cobinamide [extracellular space] + H+ [periplasm] → H+ [cytosol] + Cobinamide [periplasm]
   Genes: btuB [b3966] and (tonB [b1252] and exbD [b3005] and exbB [b3006])

8. Cob(1)alamin transport via ton system (extermal)
   Cob(I)alamin [extracellular space] + H+ [periplasm] → H+ [cytosol] + Cob(I)alamin [periplasm]
   Genes: btuB [b3966] and (tonB [b1252] and exbD [b3005] and exbB [b3006])

9. Chloramphenicol transport via TolC system
   Chloramphenicol [periplasm] + H+ [periplasm] → H+ [cytosol] + Chloramphenicol [extracellular space]
   Genes: (acrA [b0463] and acrB [b0462] and tolC [b3035]) or (acrA [b0463] and acrD [b2470] and tolC [b3035])

10. Coprogen transport via ton system (extracellular)
   Coprogen [extracellular space] + H+ [periplasm] → H+ [cytosol] + Coprogen [periplasm]
   Genes: fhuE [b1102] and (tonB [b1252] and exbD [b3005] and exbB [b3006])

11. Copper transport out via proton antiport
   Cu+ [cytosol] + H+ [extracellular space] → H+ [cytosol] + Cu+ [extracellular space]
   Genes: cusC [b0572] and cusF [b0573] and cusB [b0574] and cusA [b0575]

12. Deoxyadenosine transport via diffusion (extracellular to periplasm)
   Deoxyadenosine [extracellular space] ⇌ Deoxyadenosine [periplasm]
   Genes: tsx [b0411]

13. Deoxycytidine transport via diffusion (extracellular to periplasm)
   Deoxycytidine [extracellular space] ⇌ Deoxycytidine [periplasm]
   Genes: tsx [b0411]

14. Fatty acid (dodecanoate) transport via facilitated irreversible diffusion (extracellular to periplasm)
   Dodecanoate (n-C12:0) [extracellular space] → Dodecanoate (n-C12:0) [periplasm]
   Genes: fadL [b2344]

15. Doxorubicin transport via TolC system
   Doxorubicin [periplasm] + H+ [periplasm] → H+ [cytosol] + Doxorubicin [extracellular space]
   Genes: (acrA [b0463] and acrB [b0462] and tolC [b3035]) or (acrA [b0463] and acrD [b2470] and tolC [b3035])

16. Deoxyuridine transport via diffusion (extracellular to periplasm)
   Deoxyuridine [extracellular space] ⇌ Deoxyuridine [periplasm]
   Genes: tsx [b0411]

17. Ferric-dicitrate transport via ton system (extracellular)
   Fe(III)dicitrate [extracellular space] + H+ [periplasm] → H+ [cytosol] + Fe(III)dicitrate [periplasm]
   Genes: fecA [b4291] and (tonB [b1252] and exbD [b3005] and exbB [b3006])

18. Ferric 2,3-dihydroxybenzoylserine transport via ton system (extracellular)
   Ferric 2,3-dihydroxybenzoylserine [extracellular space] + H+ [periplasm] → H+ [cytosol] + Ferric 2,3-dihydroxybenzoylserine [periplasm]
   Genes: (fiu [b0805] and (tonB [b1252] and exbD [b3005] and exbB [b3006])) or (cirA [b2155] and (tonB [b1252] and exbD [b3005] and exbB [b3006]))

19. Fe(III)hydroxamine transport via ton system (extracellular)
   Fe(III)hydroxamate [extracellular space] + H+ [periplasm] → H+ [cytosol] + Fe(III)hydroxamate [periplasm]
   Genes: fhuA [b0150] and (tonB [b1252] and exbD [b3005] and exbB [b3006])

20. Ferrichrome transport via ton system (extracellular)
   Ferrichrome [extracellular space] + H+ [periplasm] → H+ [cytosol] + Ferrichrome [periplasm]
   Genes: fhuA [b0150] and (tonB [b1252] and exbD [b3005] and exbB [b3006])

21. Fe-enterobactin transport via ton system (extracellular)
   Fe-enterobactin [extracellular space] + H+ [periplasm] → H+ [cytosol] + Fe-enterobactin [periplasm]
   Genes: fepA [b0584] and (tonB [b1252] and exbD [b3005] and exbB [b3006])

22. Ferroxamine transport via ton system (extracellular)
   Ferroxamine [extracellular space] + H+ [periplasm] → H+ [cytosol] + Ferroxamine [periplasm]
   Genes: fhuA [b0150] and (tonB [b1252] and exbD [b3005] and exbB [b3006])

23. Fusidic acid transport via TolC system
   Fusidic acid [periplasm] + H+ [periplasm] → H+ [cytosol] + Fusidic acid [extracellular space]
   Genes: (acrA [b0463] and acrB [b0462] and tolC [b3035]) or (acrA [b0463] and acrD [b2470] and tolC [b3035])

24. Glucose transport via diffusion (extracellular to periplasm)
   D-Glucose [extracellular space] → D-Glucose [periplasm]
   Genes: lamB [b4036]

25. Guanine transport via diffusion (extracellular to periplasm)
   Guanine [extracellular space] ⇌ Guanine [periplasm]
   Genes: tsx [b0411]

26. Hexadecanoate transport via facilitated irreversible diffusion (extracellular to periplasm)
   Hexadecanoate (n-C16:0) [extracellular space] → Hexadecanoate (n-C16:0) [periplasm]
   Genes: fadL [b2344]

27. Hexadecenoate transport via facilitated irreversible diffusion (extracellular to periplasm)
   Hexadecenoate (n-C16:1) [extracellular space] → Hexadecenoate (n-C16:1) [periplasm]
   Genes: fadL [b2344]

28. Inosine transport via diffusion (extracellular to periplasm)
   Inosine [extracellular space] ⇌ Inosine [periplasm]
   Genes: tsx [b0411]

29. Maltohexaose transport via diffusion (extracellular to periplasm) irreversible
   Maltohexaose [extracellular space] → Maltohexaose [periplasm]
   Genes: lamB [b4036]

30. MaltopentaoseMaltotriose transport via diffusion (extracellular to periplasm) irreversible
   Maltopentaose [extracellular space] → Maltopentaose [periplasm]
   Genes: lamB [b4036]

31. Maltotriose transport via diffusion (extracellular to periplasm) irreversible
   Maltotriose [extracellular space] → Maltotriose [periplasm]
   Genes: lamB [b4036]

32. MaltotetraoseMaltotriose transport via diffusion (extracellular to periplasm) irreversible
   Maltotetraose [extracellular space] → Maltotetraose [periplasm]
   Genes: lamB [b4036]

33. MaltoseMaltotriose transport via diffusion (extracellular to periplasm) irreversible
   Maltose [extracellular space] → Maltose [periplasm]
   Genes: lamB [b4036]

34. Minocycline transport via TolC system
   H+ [periplasm] + Minocycline [periplasm] → H+ [cytosol] + Minocycline [extracellular space]
   Genes: (acrA [b0463] and acrB [b0462] and tolC [b3035]) or (acrA [b0463] and acrD [b2470] and tolC [b3035])

35. Myo-inositol phosphate transport via diffusion (extracellular to periplasm)
   Myo-Inositol hexakisphosphate [extracellular space] → Myo-Inositol hexakisphosphate [periplasm]

36. Octadecanoate transport via facilitated irreversible diffusion (extracellular to periplasm)
   Octadecanoate (n-C18:0) [extracellular space] → Octadecanoate (n-C18:0) [periplasm]
   Genes: fadL [b2344]

37. Octadecenoate (n-C18:1) transport via facilitated irreversible diffusion (extracellular to periplasm)
   Octadecenoate (n-C18:1) [extracellular space] → Octadecenoate (n-C18:1) [periplasm]
   Genes: fadL [b2344]

38. Protoheme transport irreversible out via diffusion (periplasm to extracellular)
   Protoheme [periplasm] → Protoheme [extracellular space]

39. Tetradecanoate transport via facilitated irreversible diffusion (extracellular to periplasm)
   Tetradecanoate (n-C14:0) [extracellular space] → Tetradecanoate (n-C14:0) [periplasm]
   Genes: fadL [b2344]

40. Tetradecenoate transport via facilitated irreversible diffusion (extracellular to periplasm)
   Tetradecenoate (n-C14:1) [extracellular space] → Tetradecenoate (n-C14:1) [periplasm]
   Genes: fadL [b2344]

41. Tetracycline transport via TolC system
   H+ [periplasm] + Tetracycline [periplasm] → H+ [cytosol] + Tetracycline [extracellular space]
   Genes: (acrA [b0463] and acrB [b0462] and tolC [b3035]) or (acrA [b0463] and acrD [b2470] and tolC [b3035])

42. Uridine transport via diffusion (extracellular to periplasm)
   Uridine [extracellular space] ⇌ Uridine [periplasm]
   Genes: tsx [b0411]

43. Novobiocin transport via diffusion (extracellular to periplasm)
   Novobiocin [extracellular space] ⇌ Novobiocin [periplasm]
   Genes: none (spontaneous)

44. Novobiocin transport via TolC system
   H+ [periplasm] + Novobiocin [periplasm] → H+ [cytosol] + Novobiocin [extracellular space]
   Genes: (acrA [b0463] and acrB [b0462] and tolC [b3035]) or (acrA [b0463] and acrD [b2470] and tolC [b3035])

45. Rifampin transport via diffusion (extracellular to periplasm)
   Rifampin [extracellular space] ⇌ Rifampin [periplasm]
   Genes: none (spontaneous)

46. Rifampin transport via TolC system
   H+ [periplasm] + Rifampin [periplasm] → H+ [cytosol] + Rifampin [extracellular space]
   Genes: (acrA [b0463] and acrB [b0462] and tolC [b3035]) or (acrA [b0463] and acrD [b2470] and tolC [b3035])

Subsystem: Transport, Outer Membrane